A KEGG organism pathway
Organism: Mycoplasmoides pneumoniae M129-B7 (Prokaryotes > Bacteria > Mycoplasmatota > Mycoplasmoides)
The steps and any description are KEGG's general ones. This genome's genes are matched to them by orthology.

## Reaction sequence 1 (genes listed for only part of it)
1) Tetrahydrofolate <=> 5,10-Methylenetetrahydrofolate. 5,10-Methylenetetrahydrofolate + Glycine + H2O <=> Tetrahydrofolate + L-Serine (R00945, EC 2.1.2.1). Catalysed by glycine hydroxymethyltransferase: glyA (C985_0587).
2) 5,10-Methylenetetrahydrofolate <=> 5,10-Methenyltetrahydrofolate. 5,10-Methylenetetrahydrofolate + NADP+ <=> 5,10-Methenyltetrahydrofolate + NADPH (R01220, EC 1.5.1.5). Catalysed by methylenetetrahydrofolate dehydrogenase (NADP+) / methenyltetrahydrofolate cyclohydrolase: C985_0017.
3) 5,10-Methenyltetrahydrofolate <=> 10-Formyltetrahydrofolate. 5,10-Methenyltetrahydrofolate + H2O <=> 10-Formyltetrahydrofolate + H+ (R01655, EC 3.5.4.9). Catalysed by methylenetetrahydrofolate dehydrogenase (NADP+) / methenyltetrahydrofolate cyclohydrolase: C985_0017.
4) 10-Formyltetrahydrofolate <=> Tetrahydrofolate. Reaction R00943. No gene is listed for this step.

## Further reactions
* L-Methionine => S-Adenosyl-L-methionine. Orthophosphate + Diphosphate + S-Adenosyl-L-methionine <=> ATP + L-Methionine + H2O (R00177, EC 2.5.1.6). Catalysed by S-adenosylmethionine synthetase: C985_0062.
* 5,10-Methylenetetrahydrofolate <=> Dihydrofolate. dUMP + 5,10-Methylenetetrahydrofolate <=> Dihydrofolate + dTMP (R02101, EC 2.1.1.45). Catalysed by thymidylate synthase: C985_0326.
* Dihydrofolate <=> Tetrahydrofolate. Tetrahydrofolate + NAD+ <=> Dihydrofolate + NADH + H+ (R00936, EC 1.5.1.3). Catalysed by dihydrofolate reductase: C985_0327.
* Dihydrofolate <=> Tetrahydrofolate. Tetrahydrofolate + NADP+ <=> Dihydrofolate + NADPH + H+ (R00939, EC 1.5.1.3). Catalysed by dihydrofolate reductase: C985_0327.
* Folinic acid => 5,10-Methenyltetrahydrofolate. ATP + Folinic acid + H+ <=> ADP + Orthophosphate + 5,10-Methenyltetrahydrofolate (R02301, EC 6.3.3.2). Catalysed by 5-formyltetrahydrofolate cyclo-ligase: C985_0353.
* Folate => Tetrahydrofolate. Tetrahydrofolate + 2 NAD+ <=> Folate + 2 NADH + 2 H+ (R00937, EC 1.5.1.3). Catalysed by dihydrofolate reductase: C985_0327.
* Folate => Tetrahydrofolate. Tetrahydrofolate + 2 NADP+ <=> Folate + 2 NADPH + 2 H+ (R00940, EC 1.5.1.3). Catalysed by dihydrofolate reductase: C985_0327.
* Folate <=> Dihydrofolate. Dihydrofolate + NAD+ <=> Folate + NADH + H+ (R02235, EC 1.5.1.3). Catalysed by dihydrofolate reductase: C985_0327.
* Folate <=> Dihydrofolate. Dihydrofolate + NADP+ <=> Folate + NADPH + H+ (R02236, EC 1.5.1.3). Catalysed by dihydrofolate reductase: C985_0327.

## Other genes on the map
* C985_0393: dihydrolipoyl dehydrogenase [K00382; EC 1.8.1.4]

Name of this pathway: One carbon pool by folate - Mycoplasmoides pneumoniae M129-B7
KEGG pathway mpb00670
Class: Metabolism > Metabolism of cofactors and vitamins
